AGORA2 Escherichia coli MP021552 12: Methane metabolism
Organism: Escherichia coli MP021552 12
5 reactions and 6 genes.

reaction | equation | compartment | EC | gene rule | PMID
6P3HXI: 6-phospho-3-hexuloisomerase | D-arabino-6-Phospho-hex-3-ulose ⇌ D-Fructose 6-phosphate | cytosol | 5.3.1.27 | WP_001149581.1 or ECMP02155212_RS06810 | -
FALDGAT: alpha,beta-Dihydroxyethyl-TPP:formaldehyde glycolaldehydetransferase | alpha,beta-Dihydroxyethyl-ThDP + formaldehyde ⇌ glycerone + H+ + Thiamine diphosphate | cytosol | - | WP_001680657.1 | -
X5PGAT: D-Xylulose-5-phosphate:formaldehyde glycolaldehydetransferase | formaldehyde + D-xylulose 5-phosphate(2-) ⇌ glycerone + Glyceraldehyde 3-phosphate | cytosol | - | WP_001680657.1 | -
FALDH2: formaldehyde dehydrogenase | hydroxymethylglutathione + NAD+ ⇌ S-formylglutathionate(1-) + H+ + NADH | cytosol | 1.1.1, 1.1.1.284 | ECMP02155212_RS23500 or WP_001680620.1 | -
SHMGTyOX: S-(hydroxymethyl)glutathione:NADP+ oxidoreductase | S-(hydroxymethyl)glutathione(1-) + NADP+ ⇌ S-formylglutathionate(1-) + H+ + NADPH | cytosol | 1.1.1.284 | WP_000646150.1 or (ECMP02155212_RS23500 or WP_001680620.1) | -

Genes: WP_001149581.1, ECMP02155212_RS06810, WP_001680657.1, ECMP02155212_RS23500, WP_001680620.1, WP_000646150.1